# Cardiolipin Biosynthesis CL(18:1(9Z)/20:3(11Z,14Z,17Z)/20:5(5Z,8Z,11Z,14Z,17Z)/16:0) (SMP0215480)

Organism: Homo sapiens
Category: Metabolic

## Reactions among these elements
1. Dihydroxyacetone phosphate + NADH => Glycerol 3-phosphate + NAD; catalysed by Glycerol-3-phosphate dehydrogenase [NAD(+)], cytoplasmic (GPD1)
2. Oleoyl-CoA + Glycerol 3-phosphate => Coenzyme A + LysoPA(18:1(9Z)/0:0); catalysed by Glycerol-3-phosphate acyltransferase (GPAM), glycerol-3-phosphate acyltransferase

## Proteins
Glycerol-3-phosphate dehydrogenase [NAD(+)], cytoplasmic (GPD1, P21695); 1-Acyl-sn-glycerol-3-phosphate acyltransferase epsilon (AGPAT5, Q9NUQ2); Phosphatidate cytidylyltransferase 2 (CDS2, O95674); CDP-diacylglycerol--glycerol-3-phosphate 3-phosphatidyltransferase, mitochondrial (PGS1, Q32NB8); Phosphatidylglycerophosphatase and protein-tyrosine phosphatase 1 (PTPMT1, Q8WUK0); Cardiolipin synthase (CRLS1, Q9UJA2); Glycerol-3-phosphate acyltransferase

## Genes in the diagram
GPAM

## Metabolites
Coenzyme A; Cytidine monophosphate; Cytidine triphosphate; Dihydroxyacetone phosphate; Eicosatrienoyl-CoA; Glycerol 3-phosphate; Hydrogen Ion; LysoPA(18:1(9Z)/0:0); NAD; NADH; Oleoyl-CoA; PG(16:0/16:0); Phosphate; Pyrophosphate; Water

## Description
Cardiolipin (CL) is an important component of the inner mitochondrial membrane where it constitutes about 20% of the total lipid composition. It is essential for the optimal function of numerous enzymes that are involved in mitochondrial energy metabolism (Wikipedia). Cardiolipin biosynthesis occurs mainly in the mitochondria, but there also exists an alternative synthesis route for CDP-diacylglycerol that takes place in the endoplasmic reticulum. This second route may supplement this pathway. All membrane-localized enzymes are coloured dark green in the image. First, dihydroxyacetone phosphate (or glycerone phosphate) from glycolysis is used by the cytosolic enzyme glycerol-3-phosphate dehydrogenase [NAD(+)] to synthesize sn-glycerol 3-phosphate. Second, the mitochondrial outer membrane enzyme glycerol-3-phosphate acyltransferase esterifies an acyl-group to the sn-1 position of sn-glycerol 3-phosphate to form 1-acyl-sn-glycerol 3-phosphate (lysophosphatidic acid or LPA). Third, the enzyme 1-acyl-sn-glycerol-3-phosphate acyltransferase converts LPA into phosphatidic acid (PA or 1,2-diacyl-sn-glycerol 3-phosphate) by esterifying an acyl-group to the sn-2 position of the glycerol backbone. PA is then transferred to the inner mitochondrial membrane to continue cardiolipin synthesis. Fourth, magnesium-dependent phosphatidate cytidylyltransferase catalyzes the conversion of PA into CDP-diacylglycerol. Fifth, CDP-diacylglycerol--glycerol-3-phosphate 3-phosphatidyltransferase synthesizes phosphatidylglycerophosphate (PGP). Sixth, phosphatidylglycerophosphatase and protein-tyrosine phosphatase dephosphorylates PGP to form phosphatidylglycerol (PG). Last, cardiolipin synthase catalyzes the synthesis of cardiolipin by transferring a phosphatidyl group from a second CDP-diacylglycerol to PG. It requires a divalent metal cation cofactor.

## References
PMID 16678169, PMID 21173190, PMID 22409430, PMID 16460752, PMID 24549054, PMID 7772607, PMID 14702039, PMID 17974005